D-galacturonate degradation I in Bacteroides ovatus
Subsystem of Generated by homology with MetaCyc database (JunGeng/Microbiota-D3), a genome-scale metabolic model of Bacteroides ovatus. It holds 5 reactions and 5 genes.

1. D-galacturonate isomerase (GALACTUROISOM-RXN), EC 5.3.1.12
   aldehydo-D-galacturonate ⇌ D-tagaturonate  (system)
   Genes: uxaC [WP_004295898.1]
   Rhea 27705; KEGG R01983

2. tagaturonate reductase (ALTRO-OXIDOREDUCT-RXN), EC 1.1.1.58
   D-altronate + NAD+ ⇌ D-tagaturonate + NADH + H+  (system)
   Genes: Bovatus_RS03930 [WP_004295900.1]
   Rhea 17816; KEGG R02555

3. D-altronate dehydratase (ALTRODEHYDRAT-RXN), EC 4.2.1.7
   D-altronate → 2-dehydro-3-deoxy-D-gluconate + H2O  (system)
   Genes: Bovatus_RS06180 [WP_004300156.1]
   Rhea 15958; KEGG R01540

4. 2-keto-3-deoxygluconate kinase;2-dehydro-3-deoxygluconokinase;2-keto-3-deoxy-gluconate kinase;2-dehydro-3-deoxy-D-gluconate kinase;2-dehydro-3-deoxygluconate kinase (DEOXYGLUCONOKIN-RXN), EC 2.7.1.178, 2.7.1.45
   2-dehydro-3-deoxy-D-gluconate + ATP → 2-dehydro-3-deoxy-D-gluconate 6-phosphate + ADP + H+  (system)
   Genes: Bovatus_RS06170 [WP_004300154.1]
   Rhea 14798; KEGG R01541

5. 2-dehydro-3-deoxy-D-gluconate-6-phosphate aldolase;2-keto-3-deoxygluconate 6-phosphate aldolase;2-dehydro-3-deoxy-phosphogluconate aldolase;2-dehydro-3-deoxy-D-gluconate-6-phosphate D-glyceraldehyde-3-phosphate-lyase (pyruvate-forming) (KDPGALDOL-RXN), EC 4.1.2.55, 4.1.2.14
   2-dehydro-3-deoxy-D-gluconate 6-phosphate → D-glyceraldehyde 3-phosphate + pyruvate  (system)
   Genes: Bovatus_RS06165 [WP_004300153.1]
   Rhea 17090; KEGG R05605

Genes: Bovatus_RS06165, uxaC, Bovatus_RS06170, Bovatus_RS06180, Bovatus_RS03930